bg11-EX_photon_e:127.48-EX_fe2_e:6.61eminus05-EX_fe3_e:6.02eminus05-deletion_IsiA_28h_mv_30Context_Model (extrevaro/e-merlin): Glycolysis / Gluconeogenesis
Organism: an organism or community that the file does not name
18 reactions and 29 genes.
The model file names no subsystems; reactions are grouped by the subsystem or pathway that their identifiers have in BiGG, VMH, KEGG or MetaCyc, so a group may be only a fragment of its pathway.

- NADP+ + Ethanol <-> H+ + NADPH + Acetaldehyde in the cytosol. Alcohol dehydrogenase (ethanol, NADP) (EC 1.1.1.1, 1.1.1.184, 1.1.1.2), encoded by SGL_RS11340.
- D-Glycerate 2-phosphate <-> H2O + Phosphoenolpyruvate in the cytosol. Enolase (EC 4.2.1.11), encoded by SGL_RS17675.
- ADP C10H12N5O10P2 + H+ + Phosphoenolpyruvate -> ATP C10H12N5O13P3 + Pyruvate in the cytosol. Pyruvate kinase (EC 2.7.1.40), encoded by SGL_RS07035 or SGL_RS15640.
- CoA + Pyruvate + 2 Oxidized ferredoxin -> H+ + CO2 + Acetyl-CoA + 2 Reduced ferredoxin in the cytosol. Pyruvate-ferredoxin oxidoreductase (EC 1.2.7.1, 1.2.7.11), encoded by SGL_RS16420.
- H2O + ATP C10H12N5O13P3 + Pyruvate -> 2 H+ + Phosphate + AMP C10H12N5O7P + Phosphoenolpyruvate in the cytosol. Phosphoenolpyruvate synthase (EC 2.7.9.2), encoded by SGL_RS15890.
- NAD+ + CoA + Pyruvate -> NADH + CO2 + Acetyl-CoA in the cytosol. Pyruvate dehydrogenase (EC 1.2.1, 1.2.1.51, 1.2.4.1), encoded by SGL_RS02780 or SGL_RS12465 or (SGL_RS06345 and SGL_RS12345).
- Phosphate + Branching glycogen -> D-Glucose 1-phosphate in the cytosol. Glycogen phosphorylase (EC 2.4.1.1), encoded by SGL_RS06895 or SGL_RS07100.
- ATP C10H12N5O13P3 + H+ + D-Glucose 1-phosphate -> Diphosphate + ADPglucose C16H23N5O15P2 in the cytosol. Glucose-1-phosphate adenylyltransferase (EC 2.7.7.27), encoded by SGL_RS18090.
- ADPglucose C16H23N5O15P2 -> ADP C10H12N5O10P2 + H+ + Glycogen C6H10O5 in the cytosol. Glycogen synthase (ADPGlc) (EC 2.4.1.21), encoded by SGL_RS02105 or SGL_RS12525.
- Phosphate + Glycogen C6H10O5 -> D-Glucose 1-phosphate in the cytosol. Glycogen phosphorylase, encoded by SGL_RS06895 or SGL_RS07100.
- D-Glycerate 2-phosphate <-> 3-Phospho-D-glycerate in the cytosol. Phosphoglycerate mutase (EC 5.4.2.1, 5.4.2.11, 5.4.2.12), encoded by SGL_RS02245 or SGL_RS06605 or SGL_RS12450 or SGL_RS14390.
- ATP C10H12N5O13P3 + 3-Phospho-D-glycerate <-> ADP C10H12N5O10P2 + 3-Phospho-D-glyceroyl phosphate in the cytosol. Phosphoglycerate kinase (EC 2.7.2.3), encoded by SGL_RS11980.
- H+ + NADPH + 3-Phospho-D-glyceroyl phosphate -> NADP+ + Phosphate + Glyceraldehyde 3-phosphate in the cytosol. Glyceraldehyde-3-phosphate dehydrogenase (NAD(P)+) (phosphorylating) (EC 1.2.1.13, 1.2.1.59), encoded by SGL_RS17045.
- D-Fructose 1,6-bisphosphate <-> Glyceraldehyde 3-phosphate + Dihydroxyacetone phosphate in the cytosol. Fructose-bisphosphate aldolase (EC 4.1.2.13), encoded by SGL_RS11345 or SGL_RS13385.
- Dihydroxyacetone phosphate <-> Glyceraldehyde 3-phosphate in the cytosol. Triose-phosphate isomerase (EC 5.3.1.1), encoded by SGL_RS13180.
- D-Glucose 6-phosphate <-> D-Fructose 6-phosphate in the cytosol. Glucose-6-phosphate isomerase (EC 5.3.1.9), encoded by SGL_RS10125.
- ATP C10H12N5O13P3 + D-Fructose 6-phosphate -> ADP C10H12N5O10P2 + H+ + D-Fructose 1,6-bisphosphate in the cytosol. Phosphofructokinase (EC 2.7.1.11), encoded by SGL_RS03255 or SGL_RS16400.
- H2O + D-Fructose 1,6-bisphosphate -> Phosphate + D-Fructose 6-phosphate in the cytosol. Fructose-bisphosphatase (EC 3.1.3.11), encoded by SGL_RS09170 or SGL_RS11420.